One subsystem of AGORA2 Staphylococcus aureus subsp aureus CIG1769, a genome-scale metabolic model of Staphylococcus aureus subsp aureus CIG1769, version 2.01: 6 reactions and 4 genes.

reaction | equation | compartment | EC | gene rule | PMID
(5-Glutamyl)-peptide:amino-acid 5-glutamyltransferase | L-3-Cyanoalanine + L-glutamate + H+ ⇌ gamma-Glutamyl-beta-cyanoalanine + H2O | cytosol | 2.3.2.2 | DH39_RS08560 | -
(5-Glutamyl)-peptide:amino-acid 5-glutamyltransferase | L-3-Cyanoalanine + L-glutamate + 2 H+ → gamma-Glutamyl-3-aminopropiononitrile + CO2 + H2O | cytosol | 2.3.2.2 | DH39_RS08560 | -
Alanyl Aminopeptidase (Cys-Gly) | L-cysteinylglycine + H2O → L-cysteine + Glycine | cytosol | 3.4.11.1, 3.4.11.2, 3.4.11.23, 3.4.13.-, 3.4.13.18 | DH39_RS17000 or DH39_RS11965 or DH39_RS14470 | -
Gamma-Glutamylcysteine Synthetase | ATP + L-cysteine + L-glutamate → ADP + gamma-L-Glutamyl-L-cysteine + H+ + phosphate | cytosol | 6.3.2.2 | - | -
Glutathione Synthetase | ATP + gamma-L-Glutamyl-L-cysteine + Glycine → ADP + Reduced glutathione + H+ + phosphate | cytosol | 6.3.2.3 | - | -
Gamma-glutamyltransferase | L-cysteinylglycine + L-glutamate → Reduced glutathione + H2O | cytosol | 2.3.2.2 | DH39_RS08560 | -

Subsystem: Glutathione metabolism